# Microbial metabolism in diverse environments - Paludibacterium flexuosum
KEGG pathway pflx01120
Organism: Paludibacterium flexuosum (Prokaryotes > Bacteria > Betaproteobacteria > Paludibacterium)
Derived from the reference map by orthology, which does not show that the pathway is active here.
Only part of this genome's gene assignments is listed here.
Class: Pathway map

Reactions:
  Acetyl-CoA <=> Malonyl-CoA. ATP + Acetyl-CoA + HCO3- <=> ADP + Orthophosphate + Malonyl-CoA (R00742, EC 6.4.1.2). Catalysed by acetyl-CoA carboxylase, biotin carboxylase subunit: accC (THUN1379_15240); acetyl-CoA carboxylase carboxyl transferase subunit beta: accD (THUN1379_01010).
  Fumarate <=> (S)-Malate. (S)-Malate <=> Fumarate + H2O (R01082, EC 4.2.1.2). Catalysed by fumarate hydratase, class II: fumC (THUN1379_06420).
  Acetaldehyde <=> Acetyl-CoA. Acetaldehyde + CoA + NAD+ <=> Acetyl-CoA + NADH + H+ (R00228, EC 1.2.1.10). Catalysed by acetaldehyde dehydrogenase / alcohol dehydrogenase: adhE (THUN1379_30520).
  Succinate <=> Succinyl-CoA. ATP + Succinate + CoA <=> ADP + Orthophosphate + Succinyl-CoA (R00405, EC 6.2.1.5). Catalysed by succinyl-CoA synthetase alpha subunit: sucD (THUN1379_31650); succinyl-CoA synthetase beta subunit: sucC (THUN1379_31640).
  2-Oxoglutarate <=> Isocitrate. Isocitrate + NADP+ <=> 2-Oxoglutarate + CO2 + NADPH + H+ (R00267, EC 1.1.1.42). Catalysed by isocitrate dehydrogenase: icd (THUN1379_15750).
  Isocitrate <=> cis-Aconitate. Isocitrate <=> cis-Aconitate + H2O (R01900, EC 4.2.1.3). Catalysed by aconitate hydratase 2 / 2-methylisocitrate dehydratase: acnB (THUN1379_09670).
  cis-Aconitate <=> Citrate. Citrate <=> cis-Aconitate + H2O (R01325, EC 4.2.1.3). Catalysed by aconitate hydratase 2 / 2-methylisocitrate dehydratase: acnB.
  Oxaloacetate + Acetyl-CoA <=> Citrate. Citrate + CoA <=> Acetyl-CoA + H2O + Oxaloacetate (R00351, EC 2.3.3.5). Catalysed by 2-methylcitrate synthase: prpC (THUN1379_09550).
  Isocitrate <=> Oxalosuccinate. Isocitrate + NADP+ <=> Oxalosuccinate + NADPH + H+ (R01899, EC 1.1.1.42). Catalysed by isocitrate dehydrogenase: icd.
  Oxalosuccinate <=> 2-Oxoglutarate. Oxalosuccinate <=> 2-Oxoglutarate + CO2 (R00268, EC 1.1.1.42). Catalysed by isocitrate dehydrogenase: icd.
  2-Oxoglutarate <=> L-Glutamate. L-Glutamate + NADP+ + H2O <=> 2-Oxoglutarate + Ammonia + NADPH + H+ (R00248, EC 1.4.1.13). Catalysed by glutamate synthase (NADPH) large chain: gltB (THUN1379_27750).
  D-Ribose 5-phosphate <=> D-Ribulose 5-phosphate (R01056, EC 5.3.1.6). Catalysed by ribose 5-phosphate isomerase A: rpiA (THUN1379_32440).
  Acetate <=> Acetyl-CoA. ATP + Acetate + CoA <=> AMP + Diphosphate + Acetyl-CoA (R00235, EC 6.2.1.1). Catalysed by acetyl-CoA synthetase: acs (THUN1379_00440).
  6-Phospho-D-gluconate <=> 2-Dehydro-3-deoxy-6-phospho-D-gluconate. 6-Phospho-D-gluconate <=> 2-Dehydro-3-deoxy-6-phospho-D-gluconate + H2O (R02036, EC 4.2.1.12). Catalysed by phosphogluconate dehydratase: edd (THUN1379_20310).
  Sulfate <=> Adenylyl sulfate. ATP + Sulfate <=> Diphosphate + Adenylyl sulfate (R00529, EC 2.7.7.4). Catalysed by sulfate adenylyltransferase subunit 2: cysD (THUN1379_08800).
  (Z)-But-2-ene-1,2,3-tricarboxylate <=> (2S,3R)-3-Hydroxybutane-1,2,3-tricarboxylate. (2S,3R)-3-Hydroxybutane-1,2,3-tricarboxylate <=> (Z)-But-2-ene-1,2,3-tricarboxylate + H2O (R04425, EC 4.2.1.99). Catalysed by aconitate hydratase 2 / 2-methylisocitrate dehydratase: acnB.
  Pyruvate <=> Phosphoenolpyruvate. ATP + Pyruvate <=> ADP + Phosphoenolpyruvate (R00200, EC 2.7.1.40). Catalysed by pyruvate kinase: pyk (THUN1379_19670).
  Pyruvate <=> Acetyl-CoA. Pyruvate + CoA + NAD+ <=> Acetyl-CoA + CO2 + NADH + H+ (R00209, EC 1.2.1.104). Catalysed by pyruvate dehydrogenase E1 component: aceE (THUN1379_23490); dihydrolipoyl dehydrogenase: lpdA_1 (THUN1379_23510).
  Pyruvate <=> Acetyl-CoA. Acetyl-CoA + Formate <=> CoA + Pyruvate (R00212, EC 2.3.1.54). Catalysed by formate C-acetyltransferase: pflB_2 (THUN1379_25650).
  L-Glutamate <=> L-Glutamine. 2 L-Glutamate + NADP+ <=> L-Glutamine + 2-Oxoglutarate + NADPH + H+ (R00114, EC 1.4.1.13). Catalysed by glutamate synthase (NADPH) large chain: gltB.
  2-Oxoglutarate <=> Succinyl-CoA. 2-Oxoglutarate + CoA + NAD+ <=> Succinyl-CoA + CO2 + NADH + H+ (R08549, EC 1.2.1.105). Catalysed by dihydrolipoyl dehydrogenase: lpdA_1.
  L-Glutamate <=> L-Glutamyl-tRNA(Glu). tRNA(Glu) + L-Glutamate + ATP <=> L-Glutamyl-tRNA(Glu) + Diphosphate + AMP (R05578, EC 6.1.1.17). Catalysed by glutamyl-tRNA synthetase: gltX (THUN1379_11960).
  L-Glutamyl-tRNA(Glu) <=> (S)-4-Amino-5-oxopentanoate. L-Glutamyl-tRNA(Glu) + NADPH + H+ <=> (S)-4-Amino-5-oxopentanoate + tRNA(Glu) + NADP+ (R04109, EC 1.2.1.70). Catalysed by glutamyl-tRNA reductase: hemA (THUN1379_22290).
  5-Aminolevulinate <=> Porphobilinogen. 2 5-Aminolevulinate <=> Porphobilinogen + 2 H2O (R00036, EC 4.2.1.24). Catalysed by porphobilinogen synthase: hemB (THUN1379_14710).
  Isocitrate <=> Glyoxylate. Isocitrate <=> Succinate + Glyoxylate (R00479, EC 4.1.3.1). Catalysed by isocitrate/methylisocitrate lyase: aceA (THUN1379_14760).
  L-Serine <=> O-Acetyl-L-serine. L-Serine + Acetyl-CoA <=> O-Acetyl-L-serine + CoA (R00586, EC 2.3.1.30). Catalysed by serine O-acetyltransferase: cysE (THUN1379_19400).
  Hydrogen sulfide + O-Acetyl-L-serine <=> Acetate + L-Cysteine. O-Acetyl-L-serine + Hydrogen sulfide <=> L-Cysteine + Acetate (R00897, EC 2.5.1.47). Catalysed by cysteine synthase: cysK (THUN1379_05310).
  Ethanol <=> Acetaldehyde. Ethanol + NAD+ <=> Acetaldehyde + NADH + H+ (R00754, EC 1.1.1.1). Catalysed by acetaldehyde dehydrogenase / alcohol dehydrogenase: adhE.
  Butanal <=> Butanoyl-CoA. Butanal + CoA + NAD+ <=> Butanoyl-CoA + NADH + H+ (R01172, EC 1.2.1.10). Catalysed by acetaldehyde dehydrogenase / alcohol dehydrogenase: adhE.
  O-Phospho-L-serine <=> 3-Phosphonooxypyruvate. O-Phospho-L-serine + 2-Oxoglutarate <=> 3-Phosphonooxypyruvate + L-Glutamate (R04173, EC 2.6.1.52). Catalysed by phosphoserine aminotransferase: serC (THUN1379_06360).
  2,3,4,5-Tetrahydrodipicolinate <=> (2S,4S)-4-Hydroxy-2,3,4,5-tetrahydrodipicolinate. 2,3,4,5-Tetrahydrodipicolinate + NAD+ + H2O <=> (2S,4S)-4-Hydroxy-2,3,4,5-tetrahydrodipicolinate + NADH + H+ (R04198, EC 1.17.1.8). Catalysed by 4-hydroxy-tetrahydrodipicolinate reductase: dapB (THUN1379_01260).
  2,3,4,5-Tetrahydrodipicolinate <=> (2S,4S)-4-Hydroxy-2,3,4,5-tetrahydrodipicolinate. 2,3,4,5-Tetrahydrodipicolinate + NADP+ + H2O <=> (2S,4S)-4-Hydroxy-2,3,4,5-tetrahydrodipicolinate + NADPH + H+ (R04199, EC 1.17.1.8). Catalysed by 4-hydroxy-tetrahydrodipicolinate reductase: dapB.
  2,3,4,5-Tetrahydrodipicolinate <=> N-Succinyl-2-L-amino-6-oxoheptanedioate. Succinyl-CoA + 2,3,4,5-Tetrahydrodipicolinate + H2O <=> CoA + N-Succinyl-2-L-amino-6-oxoheptanedioate (R04365, EC 2.3.1.117). Catalysed by 2,3,4,5-tetrahydropyridine-2,6-dicarboxylate N-succinyltransferase: dapD (THUN1379_23140).
  trans-3-Chloro-2-propene-1-ol <=> trans-3-Chloroallyl aldehyde. trans-3-Chloro-2-propene-1-ol + NAD+ <=> trans-3-Chloroallyl aldehyde + NADH + H+ (R05233, EC 1.1.1.1). Catalysed by acetaldehyde dehydrogenase / alcohol dehydrogenase: adhE.
  cis-3-Chloro-2-propene-1-ol <=> cis-3-Chloroallyl aldehyde. cis-3-Chloro-2-propene-1-ol + NAD+ <=> cis-3-Chloroallyl aldehyde + NADH + H+ (R05234, EC 1.1.1.1). Catalysed by acetaldehyde dehydrogenase / alcohol dehydrogenase: adhE.
  1-Hydroxymethylnaphthalene <=> 1-Naphthaldehyde. 1-Hydroxymethylnaphthalene + NAD+ <=> 1-Naphthaldehyde + NADH + H+ (R06917, EC 1.1.1.1). Catalysed by acetaldehyde dehydrogenase / alcohol dehydrogenase: adhE.
  (2-Naphthyl)methanol <=> 2-Naphthaldehyde. (2-Naphthyl)methanol + NAD+ <=> 2-Naphthaldehyde + NADH + H+ (R06927, EC 1.1.1.1). Catalysed by acetaldehyde dehydrogenase / alcohol dehydrogenase: adhE.

Other genes on the map:
  prpB (THUN1379_09540): methylisocitrate lyase [K03417; EC 4.1.3.30]
  fdx (THUN1379_15590): ferredoxin, 2Fe-2S [K04755]
